Transport [erm, er] in Saccharomyces cerevisiae S288C
Subsystem of The Consensus Genome-Scale Metabolic Model of Yeast (hongzhonglu/digital_cell_course), a genome-scale metabolic model of Saccharomyces cerevisiae S288C. It holds 5 reactions and 1 gene.

1. lignoceric acid transport, ER membrane-ER (r_3937)
   lignoceric acid [endoplasmic reticulum membrane] <-> lignoceric acid [endoplasmic reticulum]

2. cerotic acid transport, ER membrane-ER (r_3938)
   cerotic acid [endoplasmic reticulum membrane] <-> cerotic acid [endoplasmic reticulum]

3. ergosterol transport, ER-ER membrane (r_3939)
   ergosterol [endoplasmic reticulum] <-> ergosterol [endoplasmic reticulum membrane]

4. phosphate transport, ER-ER membrane (r_3940)
   phosphate [endoplasmic reticulum] -> phosphate [endoplasmic reticulum membrane]

5. Probable ATP-dependent permease (r_4174)
   cholesterol [endoplasmic reticulum] <-> cholesterol [endoplasmic reticulum membrane]
   Genes: ADP1
   Note: added after new annotation (PR #142)